Reactions with no subsystem in an organism or community that the file does not name (part 92 of 106)
Subsystem of modelKMX_PHO (edkerk/pcSecYeastSpecies), a genome-scale metabolic model of an organism or community that the file does not name. It holds 17128 reactions and 738 genes.

15919. r_KLMA_30428_subunit_degradation
   861 ATP + 861 H2O + KLMA 30428 subunit → 861 H+ + 861 ADP + 861 phosphate + 35 L-glycine + 63 L-serine + 32 L-glutamate + 14 L-glutamine + 43 L-aspartate + 34 L-alanine + 36 L-asparagine + 27 L-arginine + 37 L-threonine + 16 L-cysteine + 10 L-tryptophan + 18 L-methionine + 58 L-leucine + 41 L-valine + 45 L-isoleucine + 50 L-lysine + 31 L-proline + 11 L-histidine + 34 L-phenylalanine + 29 L-tyrosine  (cytoplasm)

15920. KLMA_30483_Post_translation_PSTA_sec_RAC_complex
   KLMA 30483 peptide → KLMA 30483 translocate 1  (cytoplasm)

15921. KLMA_30483_Post_translation_PSTA_sec_Ssa1_Ydj1_Snl1_complex
   ATP + H2O + KLMA 30483 translocate 1 → H+ + ADP + phosphate + KLMA 30483 translocate 2  (cytoplasm)

15922. KLMA_30483_Post_translation_PSTA_sec_SEC61SEC63C_complex
   KLMA 30483 translocate 2 → KLMA 30483 translocate 3  (cytoplasm)

15923. KLMA_30484 folding into c
   KLMA 30484 peptide → KLMA 30484 folding  (cytoplasm)

15924. KLMA_30484 Misfolding
   KLMA 30484 folding → KLMA 30484 misfolding  (cytoplasm)

15925. KLMA_30484 Misfolding
   KLMA 30484 misfolding → KLMA 30484 subunit  (cytoplasm)

15926. r_KLMA_30484_subunit_degradation
   380 ATP + 380 H2O + KLMA 30484 subunit → 380 H+ + 380 ADP + 380 phosphate + 8 L-glycine + 24 L-serine + 19 L-glutamate + 20 L-glutamine + 20 L-aspartate + 32 L-alanine + 17 L-asparagine + 3 L-arginine + 24 L-threonine + L-cysteine + L-tryptophan + 3 L-methionine + 41 L-leucine + 15 L-valine + 10 L-isoleucine + 16 L-lysine + 8 L-proline + 3 L-histidine + 16 L-phenylalanine + 13 L-tyrosine  (cytoplasm)

15927. KLMA_30502 signal peptide recognition
   KLMA 30502 peptide → KLMA 30502 translocate 1  (cytoplasm)

15928. KLMA_30502 signal peptide recognition
   KLMA 30502 translocate 1 → KLMA 30502 translocate 2  (cytoplasm)

15929. Biding of KLMA_30502-SRPC-SRC to the translocator SEC61C SRCPC and SRC dissociation
   2 H2O + 2 GTP + KLMA 30502 translocate 2 → H+ + 2 phosphate + 2 GDP + KLMA 30502 translocate 3  (cytoplasm)

15930. Biding of KLMA_30502-SRPC-SRC to the translocator SEC61C alternative SRCPC and SRC dissociation
   2 H2O + 2 GTP + KLMA 30502 translocate 2 → H+ + 2 phosphate + 2 GDP + KLMA 30502 translocate 3  (cytoplasm)

15931. KLMA_30512 signal peptide recognition
   KLMA 30512 peptide → KLMA 30512 translocate 1  (cytoplasm)

15932. KLMA_30512 signal peptide recognition
   KLMA 30512 translocate 1 → KLMA 30512 translocate 2  (cytoplasm)

15933. Biding of KLMA_30512-SRPC-SRC to the translocator SEC61C SRCPC and SRC dissociation
   2 H2O + 2 GTP + KLMA 30512 translocate 2 → H+ + 2 phosphate + 2 GDP + KLMA 30512 translocate 3  (cytoplasm)

15934. Biding of KLMA_30512-SRPC-SRC to the translocator SEC61C alternative SRCPC and SRC dissociation
   2 H2O + 2 GTP + KLMA 30512 translocate 2 → H+ + 2 phosphate + 2 GDP + KLMA 30512 translocate 3  (cytoplasm)

15935. KLMA_30519 folding into c
   KLMA 30519 peptide → KLMA 30519 folding  (cytoplasm)

15936. KLMA_30519 Misfolding
   KLMA 30519 folding → KLMA 30519 misfolding  (cytoplasm)

15937. KLMA_30519 Misfolding
   KLMA 30519 misfolding → KLMA 30519 subunit  (cytoplasm)

15938. r_KLMA_30519_subunit_degradation
   1263 ATP + 1263 H2O + KLMA 30519 subunit → 1263 H+ + 1263 ADP + 1263 phosphate + 36 L-glycine + 79 L-serine + 77 L-glutamate + 28 L-glutamine + 63 L-aspartate + 63 L-alanine + 50 L-asparagine + 42 L-arginine + 60 L-threonine + 8 L-cysteine + 5 L-tryptophan + 17 L-methionine + 116 L-leucine + 76 L-valine + 77 L-isoleucine + 74 L-lysine + 30 L-proline + 18 L-histidine + 26 L-phenylalanine + 28 L-tyrosine  (cytoplasm)

15939. KLMA_30546 folding into c
   KLMA 30546 peptide → KLMA 30546 folding  (cytoplasm)

15940. KLMA_30546 Misfolding
   KLMA 30546 folding → KLMA 30546 misfolding  (cytoplasm)

15941. KLMA_30546 Misfolding
   KLMA 30546 misfolding → KLMA 30546 subunit  (cytoplasm)

15942. r_KLMA_30546_subunit_degradation
   707 ATP + 707 H2O + KLMA 30546 subunit → 707 H+ + 707 ADP + 707 phosphate + 29 L-glycine + 37 L-serine + 41 L-glutamate + 11 L-glutamine + 48 L-aspartate + 57 L-alanine + 30 L-asparagine + 13 L-arginine + 28 L-threonine + 3 L-cysteine + L-tryptophan + 4 L-methionine + 51 L-leucine + 45 L-valine + 35 L-isoleucine + 47 L-lysine + 22 L-proline + 11 L-histidine + 22 L-phenylalanine + 10 L-tyrosine  (cytoplasm)

15943. KLMA_30694 folding into c
   KLMA 30694 peptide → KLMA 30694 folding  (cytoplasm)

15944. KLMA_30694 Misfolding
   KLMA 30694 folding → KLMA 30694 misfolding  (cytoplasm)

15945. KLMA_30694 Misfolding
   KLMA 30694 misfolding → KLMA 30694 subunit  (cytoplasm)

15946. r_KLMA_30694_subunit_degradation
   1118 ATP + 1118 H2O + KLMA 30694 subunit → 1118 H+ + 1118 ADP + 1118 phosphate + 15 L-glycine + 84 L-serine + 67 L-glutamate + 41 L-glutamine + 67 L-aspartate + 26 L-alanine + 51 L-asparagine + 25 L-arginine + 46 L-threonine + 5 L-cysteine + 6 L-tryptophan + 20 L-methionine + 106 L-leucine + 35 L-valine + 76 L-isoleucine + 70 L-lysine + 24 L-proline + 14 L-histidine + 55 L-phenylalanine + 28 L-tyrosine  (cytoplasm)

15947. KLMA_40137 signal peptide recognition
   KLMA 40137 peptide → KLMA 40137 translocate 1  (cytoplasm)

15948. KLMA_40137 signal peptide recognition
   KLMA 40137 translocate 1 → KLMA 40137 translocate 2  (cytoplasm)

15949. Biding of KLMA_40137-SRPC-SRC to the translocator SEC61C SRCPC and SRC dissociation
   2 H2O + 2 GTP + KLMA 40137 translocate 2 → H+ + 2 phosphate + 2 GDP + KLMA 40137 translocate 3  (cytoplasm)

15950. Biding of KLMA_40137-SRPC-SRC to the translocator SEC61C alternative SRCPC and SRC dissociation
   2 H2O + 2 GTP + KLMA 40137 translocate 2 → H+ + 2 phosphate + 2 GDP + KLMA 40137 translocate 3  (cytoplasm)

15951. KLMA_40185 folding into c
   KLMA 40185 peptide → KLMA 40185 folding  (cytoplasm)

15952. KLMA_40185 Misfolding
   KLMA 40185 folding → KLMA 40185 misfolding  (cytoplasm)

15953. KLMA_40185 Misfolding
   KLMA 40185 misfolding → KLMA 40185 subunit  (cytoplasm)

15954. r_KLMA_40185_subunit_degradation
   392 ATP + 392 H2O + KLMA 40185 subunit → 392 H+ + 392 ADP + 392 phosphate + 21 L-glycine + 24 L-serine + 22 L-glutamate + 12 L-glutamine + 19 L-aspartate + 20 L-alanine + 13 L-asparagine + 13 L-arginine + 12 L-threonine + 2 L-cysteine + 3 L-tryptophan + 7 L-methionine + 39 L-leucine + 13 L-valine + 15 L-isoleucine + 20 L-lysine + 5 L-proline + 6 L-histidine + 18 L-phenylalanine + 19 L-tyrosine  (cytoplasm)

15955. KLMA_40289_Post_translation_PSTA_sec_RAC_complex
   KLMA 40289 peptide → KLMA 40289 translocate 1  (cytoplasm)

15956. KLMA_40289_Post_translation_PSTA_sec_Ssa1_Ydj1_Snl1_complex
   ATP + H2O + KLMA 40289 translocate 1 → H+ + ADP + phosphate + KLMA 40289 translocate 2  (cytoplasm)

15957. KLMA_40289_Post_translation_PSTA_sec_SEC61SEC63C_complex
   KLMA 40289 translocate 2 → KLMA 40289 translocate 3  (cytoplasm)

15958. KLMA_40330 folding into c
   KLMA 40330 peptide → KLMA 40330 folding  (cytoplasm)

15959. KLMA_40330 Misfolding
   KLMA 40330 folding → KLMA 40330 misfolding  (cytoplasm)

15960. KLMA_40330 Misfolding
   KLMA 40330 misfolding → KLMA 40330 subunit  (cytoplasm)

15961. r_KLMA_40330_subunit_degradation
   245 ATP + 245 H2O + KLMA 40330 subunit → 245 H+ + 245 ADP + 245 phosphate + 12 L-glycine + 13 L-serine + 15 L-glutamate + 6 L-glutamine + 15 L-aspartate + 12 L-alanine + 9 L-asparagine + 5 L-arginine + 7 L-threonine + L-tryptophan + 4 L-methionine + 26 L-leucine + 12 L-valine + 14 L-isoleucine + 14 L-lysine + 7 L-proline + 5 L-histidine + 7 L-phenylalanine + 6 L-tyrosine  (cytoplasm)

15962. KLMA_40380 folding into c
   KLMA 40380 peptide → KLMA 40380 folding  (cytoplasm)

15963. KLMA_40380 Misfolding
   KLMA 40380 folding → KLMA 40380 misfolding  (cytoplasm)

15964. KLMA_40380 Misfolding
   KLMA 40380 misfolding → KLMA 40380 subunit  (cytoplasm)

15965. r_KLMA_40380_subunit_degradation
   214 ATP + 214 H2O + KLMA 40380 subunit → 214 H+ + 214 ADP + 214 phosphate + 8 L-glycine + 16 L-serine + 12 L-glutamate + 6 L-glutamine + 10 L-aspartate + 5 L-alanine + 10 L-asparagine + 6 L-arginine + 3 L-threonine + 5 L-cysteine + 3 L-tryptophan + 5 L-methionine + 20 L-leucine + 7 L-valine + 11 L-isoleucine + 10 L-lysine + 16 L-proline + 3 L-histidine + 6 L-phenylalanine + 4 L-tyrosine  (cytoplasm)

15966. KLMA_40448_Post_translation_PSTA_sec_RAC_complex
   KLMA 40448 peptide → KLMA 40448 translocate 1  (cytoplasm)

15967. KLMA_40448_Post_translation_PSTA_sec_Ssa1_Ydj1_Snl1_complex
   ATP + H2O + KLMA 40448 translocate 1 → H+ + ADP + phosphate + KLMA 40448 translocate 2  (cytoplasm)

15968. KLMA_40448_Post_translation_PSTA_sec_SEC61SEC63C_complex
   KLMA 40448 translocate 2 → KLMA 40448 translocate 3  (cytoplasm)

15969. KLMA_40481 signal peptide recognition
   KLMA 40481 peptide → KLMA 40481 translocate 1  (cytoplasm)

15970. KLMA_40481 signal peptide recognition
   KLMA 40481 translocate 1 → KLMA 40481 translocate 2  (cytoplasm)

15971. Biding of KLMA_40481-SRPC-SRC to the translocator SEC61C SRCPC and SRC dissociation
   2 H2O + 2 GTP + KLMA 40481 translocate 2 → H+ + 2 phosphate + 2 GDP + KLMA 40481 translocate 3  (cytoplasm)

15972. Biding of KLMA_40481-SRPC-SRC to the translocator SEC61C alternative SRCPC and SRC dissociation
   2 H2O + 2 GTP + KLMA 40481 translocate 2 → H+ + 2 phosphate + 2 GDP + KLMA 40481 translocate 3  (cytoplasm)

15973. KLMA_40545 folding into c
   KLMA 40545 peptide → KLMA 40545 folding  (cytoplasm)

15974. KLMA_40545 Misfolding
   KLMA 40545 folding → KLMA 40545 misfolding  (cytoplasm)

15975. KLMA_40545 Misfolding
   KLMA 40545 misfolding → KLMA 40545 subunit  (cytoplasm)

15976. r_KLMA_40545_subunit_degradation
   828 ATP + 828 H2O + KLMA 40545 subunit → 828 H+ + 828 ADP + 828 phosphate + 17 L-glycine + 57 L-serine + 48 L-glutamate + 20 L-glutamine + 45 L-aspartate + 40 L-alanine + 36 L-asparagine + 22 L-arginine + 28 L-threonine + 5 L-cysteine + 4 L-tryptophan + 7 L-methionine + 70 L-leucine + 30 L-valine + 43 L-isoleucine + 84 L-lysine + 20 L-proline + 12 L-histidine + 23 L-phenylalanine + 27 L-tyrosine  (cytoplasm)

15977. KLMA_40560 folding into c
   KLMA 40560 peptide → KLMA 40560 folding  (cytoplasm)

15978. KLMA_40560 Misfolding
   KLMA 40560 folding → KLMA 40560 misfolding  (cytoplasm)

15979. KLMA_40560 Misfolding
   KLMA 40560 misfolding → KLMA 40560 subunit  (cytoplasm)

15980. r_KLMA_40560_subunit_degradation
   1153 ATP + 1153 H2O + KLMA 40560 subunit → 1153 H+ + 1153 ADP + 1153 phosphate + 66 L-glycine + 55 L-serine + 83 L-glutamate + 25 L-glutamine + 66 L-aspartate + 56 L-alanine + 43 L-asparagine + 27 L-arginine + 51 L-threonine + 7 L-cysteine + 19 L-tryptophan + 6 L-methionine + 81 L-leucine + 64 L-valine + 50 L-isoleucine + 64 L-lysine + 33 L-proline + 14 L-histidine + 45 L-phenylalanine + 33 L-tyrosine  (cytoplasm)

15981. KLMA_40599 signal peptide recognition
   KLMA 40599 peptide → KLMA 40599 translocate 1  (cytoplasm)

15982. KLMA_40599 signal peptide recognition
   KLMA 40599 translocate 1 → KLMA 40599 translocate 2  (cytoplasm)

15983. Biding of KLMA_40599-SRPC-SRC to the translocator SEC61C SRCPC and SRC dissociation
   2 H2O + 2 GTP + KLMA 40599 translocate 2 → H+ + 2 phosphate + 2 GDP + KLMA 40599 translocate 3  (cytoplasm)

15984. Biding of KLMA_40599-SRPC-SRC to the translocator SEC61C alternative SRCPC and SRC dissociation
   2 H2O + 2 GTP + KLMA 40599 translocate 2 → H+ + 2 phosphate + 2 GDP + KLMA 40599 translocate 3  (cytoplasm)

15985. KLMA_40601_Post_translation_PSTA_sec_RAC_complex
   KLMA 40601 peptide → KLMA 40601 translocate 1  (cytoplasm)

15986. KLMA_40601_Post_translation_PSTA_sec_Ssa1_Ydj1_Snl1_complex
   ATP + H2O + KLMA 40601 translocate 1 → H+ + ADP + phosphate + KLMA 40601 translocate 2  (cytoplasm)

15987. KLMA_40601_Post_translation_PSTA_sec_SEC61SEC63C_complex
   KLMA 40601 translocate 2 → KLMA 40601 translocate 3  (cytoplasm)

15988. KLMA_40604 signal peptide recognition
   KLMA 40604 peptide → KLMA 40604 translocate 1  (cytoplasm)

15989. KLMA_40604 signal peptide recognition
   KLMA 40604 translocate 1 → KLMA 40604 translocate 2  (cytoplasm)

15990. Biding of KLMA_40604-SRPC-SRC to the translocator SEC61C SRCPC and SRC dissociation
   2 H2O + 2 GTP + KLMA 40604 translocate 2 → H+ + 2 phosphate + 2 GDP + KLMA 40604 translocate 3  (cytoplasm)

15991. Biding of KLMA_40604-SRPC-SRC to the translocator SEC61C alternative SRCPC and SRC dissociation
   2 H2O + 2 GTP + KLMA 40604 translocate 2 → H+ + 2 phosphate + 2 GDP + KLMA 40604 translocate 3  (cytoplasm)

15992. KLMA_50133 folding into c
   KLMA 50133 peptide → KLMA 50133 folding  (cytoplasm)

15993. KLMA_50133 Misfolding
   KLMA 50133 folding → KLMA 50133 misfolding  (cytoplasm)

15994. KLMA_50133 Misfolding
   KLMA 50133 misfolding → KLMA 50133 subunit  (cytoplasm)

15995. r_KLMA_50133_subunit_degradation
   250 ATP + 250 H2O + KLMA 50133 subunit → 250 H+ + 250 ADP + 250 phosphate + 4 L-glycine + 6 L-serine + 11 L-glutamate + 15 L-glutamine + 15 L-aspartate + 12 L-alanine + 19 L-asparagine + 12 L-arginine + 10 L-threonine + 5 L-cysteine + 2 L-tryptophan + 9 L-methionine + 34 L-leucine + 6 L-valine + 5 L-isoleucine + 13 L-lysine + 9 L-proline + 5 L-phenylalanine + 2 L-tyrosine  (cytoplasm)

15996. KLMA_50145 signal peptide recognition
   KLMA 50145 peptide → KLMA 50145 translocate 1  (cytoplasm)

15997. KLMA_50145 signal peptide recognition
   KLMA 50145 translocate 1 → KLMA 50145 translocate 2  (cytoplasm)

15998. Biding of KLMA_50145-SRPC-SRC to the translocator SEC61C SRCPC and SRC dissociation
   2 H2O + 2 GTP + KLMA 50145 translocate 2 → H+ + 2 phosphate + 2 GDP + KLMA 50145 translocate 3  (cytoplasm)

15999. Biding of KLMA_50145-SRPC-SRC to the translocator SEC61C alternative SRCPC and SRC dissociation
   2 H2O + 2 GTP + KLMA 50145 translocate 2 → H+ + 2 phosphate + 2 GDP + KLMA 50145 translocate 3  (cytoplasm)

16000. KLMA_50340 folding into c
   KLMA 50340 peptide → KLMA 50340 folding  (cytoplasm)

16001. KLMA_50340 Misfolding
   KLMA 50340 folding → KLMA 50340 misfolding  (cytoplasm)

16002. KLMA_50340 Misfolding
   KLMA 50340 misfolding → KLMA 50340 subunit  (cytoplasm)

16003. r_KLMA_50340_subunit_degradation
   764 ATP + 764 H2O + KLMA 50340 subunit → 764 H+ + 764 ADP + 764 phosphate + 21 L-glycine + 56 L-serine + 47 L-glutamate + 20 L-glutamine + 35 L-aspartate + 40 L-alanine + 30 L-asparagine + 27 L-arginine + 22 L-threonine + 2 L-cysteine + 6 L-tryptophan + 11 L-methionine + 80 L-leucine + 24 L-valine + 28 L-isoleucine + 61 L-lysine + 16 L-proline + 9 L-histidine + 24 L-phenylalanine + 30 L-tyrosine  (cytoplasm)

16004. KLMA_50374 folding into c
   KLMA 50374 peptide → KLMA 50374 folding  (cytoplasm)

16005. KLMA_50374 Misfolding
   KLMA 50374 folding → KLMA 50374 misfolding  (cytoplasm)

16006. KLMA_50374 Misfolding
   KLMA 50374 misfolding → KLMA 50374 subunit  (cytoplasm)

16007. r_KLMA_50374_subunit_degradation
   1739 ATP + 1739 H2O + KLMA 50374 subunit → 1739 H+ + 1739 ADP + 1739 phosphate + 46 L-glycine + 152 L-serine + 90 L-glutamate + 83 L-glutamine + 84 L-aspartate + 89 L-alanine + 86 L-asparagine + 68 L-arginine + 79 L-threonine + 7 L-cysteine + 12 L-tryptophan + 25 L-methionine + 121 L-leucine + 73 L-valine + 61 L-isoleucine + 73 L-lysine + 71 L-proline + 26 L-histidine + 45 L-phenylalanine + 48 L-tyrosine  (cytoplasm)

16008. KLMA_50394 signal peptide recognition
   KLMA 50394 peptide → KLMA 50394 translocate 1  (cytoplasm)

16009. KLMA_50394 signal peptide recognition
   KLMA 50394 translocate 1 → KLMA 50394 translocate 2  (cytoplasm)

16010. Biding of KLMA_50394-SRPC-SRC to the translocator SEC61C SRCPC and SRC dissociation
   2 H2O + 2 GTP + KLMA 50394 translocate 2 → H+ + 2 phosphate + 2 GDP + KLMA 50394 translocate 3  (cytoplasm)

16011. Biding of KLMA_50394-SRPC-SRC to the translocator SEC61C alternative SRCPC and SRC dissociation
   2 H2O + 2 GTP + KLMA 50394 translocate 2 → H+ + 2 phosphate + 2 GDP + KLMA 50394 translocate 3  (cytoplasm)

16012. KLMA_50404 folding into c
   KLMA 50404 peptide → KLMA 50404 folding  (cytoplasm)

16013. KLMA_50404 Misfolding
   KLMA 50404 folding → KLMA 50404 misfolding  (cytoplasm)

16014. KLMA_50404 Misfolding
   KLMA 50404 misfolding → KLMA 50404 subunit  (cytoplasm)

16015. r_KLMA_50404_subunit_degradation
   587 ATP + 587 H2O + KLMA 50404 subunit → 587 H+ + 587 ADP + 587 phosphate + 21 L-glycine + 41 L-serine + 32 L-glutamate + 22 L-glutamine + 21 L-aspartate + 19 L-alanine + 16 L-asparagine + 22 L-arginine + 24 L-threonine + 5 L-cysteine + 5 L-tryptophan + 13 L-methionine + 38 L-leucine + 28 L-valine + 37 L-isoleucine + 39 L-lysine + 25 L-proline + 6 L-histidine + 18 L-phenylalanine + 21 L-tyrosine  (cytoplasm)

16016. KLMA_50417 signal peptide recognition
   KLMA 50417 peptide → KLMA 50417 translocate 1  (cytoplasm)

16017. KLMA_50417 signal peptide recognition
   KLMA 50417 translocate 1 → KLMA 50417 translocate 2  (cytoplasm)

16018. Biding of KLMA_50417-SRPC-SRC to the translocator SEC61C SRCPC and SRC dissociation
   2 H2O + 2 GTP + KLMA 50417 translocate 2 → H+ + 2 phosphate + 2 GDP + KLMA 50417 translocate 3  (cytoplasm)

16019. Biding of KLMA_50417-SRPC-SRC to the translocator SEC61C alternative SRCPC and SRC dissociation
   2 H2O + 2 GTP + KLMA 50417 translocate 2 → H+ + 2 phosphate + 2 GDP + KLMA 50417 translocate 3  (cytoplasm)

16020. KLMA_50522 signal peptide recognition
   KLMA 50522 peptide → KLMA 50522 translocate 1  (cytoplasm)

16021. KLMA_50522 signal peptide recognition
   KLMA 50522 translocate 1 → KLMA 50522 translocate 2  (cytoplasm)

16022. Biding of KLMA_50522-SRPC-SRC to the translocator SEC61C SRCPC and SRC dissociation
   2 H2O + 2 GTP + KLMA 50522 translocate 2 → H+ + 2 phosphate + 2 GDP + KLMA 50522 translocate 3  (cytoplasm)

16023. Biding of KLMA_50522-SRPC-SRC to the translocator SEC61C alternative SRCPC and SRC dissociation
   2 H2O + 2 GTP + KLMA 50522 translocate 2 → H+ + 2 phosphate + 2 GDP + KLMA 50522 translocate 3  (cytoplasm)

16024. KLMA_50557 folding into c
   KLMA 50557 peptide → KLMA 50557 folding  (cytoplasm)

16025. KLMA_50557 Misfolding
   KLMA 50557 folding → KLMA 50557 misfolding  (cytoplasm)

16026. KLMA_50557 Misfolding
   KLMA 50557 misfolding → KLMA 50557 subunit  (cytoplasm)

16027. r_KLMA_50557_subunit_degradation
   1062 ATP + 1062 H2O + KLMA 50557 subunit → 1062 H+ + 1062 ADP + 1062 phosphate + 19 L-glycine + 84 L-serine + 61 L-glutamate + 37 L-glutamine + 41 L-aspartate + 39 L-alanine + 54 L-asparagine + 28 L-arginine + 48 L-threonine + 9 L-cysteine + 3 L-tryptophan + 15 L-methionine + 100 L-leucine + 55 L-valine + 52 L-isoleucine + 74 L-lysine + 12 L-proline + 13 L-histidine + 45 L-phenylalanine + 29 L-tyrosine  (cytoplasm)

16028. KLMA_50598 folding into c
   KLMA 50598 peptide → KLMA 50598 folding  (cytoplasm)

16029. KLMA_50598 Misfolding
   KLMA 50598 folding → KLMA 50598 misfolding  (cytoplasm)

16030. KLMA_50598 Misfolding
   KLMA 50598 misfolding → KLMA 50598 subunit  (cytoplasm)

16031. r_KLMA_50598_subunit_degradation
   59 ATP + 59 H2O + KLMA 50598 subunit → 59 H+ + 59 ADP + 59 phosphate + L-glycine + 2 L-serine + 2 L-glutamate + L-glutamine + 3 L-aspartate + 2 L-alanine + 4 L-arginine + 4 L-threonine + L-tryptophan + 5 L-methionine + 4 L-leucine + L-valine + 6 L-lysine + 3 L-proline + L-histidine + 5 L-phenylalanine + 2 L-tyrosine  (cytoplasm)

16032. KLMA_60108 signal peptide recognition
   KLMA 60108 peptide → KLMA 60108 translocate 1  (cytoplasm)

16033. KLMA_60108 signal peptide recognition
   KLMA 60108 translocate 1 → KLMA 60108 translocate 2  (cytoplasm)

16034. Biding of KLMA_60108-SRPC-SRC to the translocator SEC61C SRCPC and SRC dissociation
   2 H2O + 2 GTP + KLMA 60108 translocate 2 → H+ + 2 phosphate + 2 GDP + KLMA 60108 translocate 3  (cytoplasm)

16035. Biding of KLMA_60108-SRPC-SRC to the translocator SEC61C alternative SRCPC and SRC dissociation
   2 H2O + 2 GTP + KLMA 60108 translocate 2 → H+ + 2 phosphate + 2 GDP + KLMA 60108 translocate 3  (cytoplasm)

16036. KLMA_60158 signal peptide recognition
   KLMA 60158 peptide → KLMA 60158 translocate 1  (cytoplasm)

16037. KLMA_60158 signal peptide recognition
   KLMA 60158 translocate 1 → KLMA 60158 translocate 2  (cytoplasm)

16038. Biding of KLMA_60158-SRPC-SRC to the translocator SEC61C SRCPC and SRC dissociation
   2 H2O + 2 GTP + KLMA 60158 translocate 2 → H+ + 2 phosphate + 2 GDP + KLMA 60158 translocate 3  (cytoplasm)

16039. Biding of KLMA_60158-SRPC-SRC to the translocator SEC61C alternative SRCPC and SRC dissociation
   2 H2O + 2 GTP + KLMA 60158 translocate 2 → H+ + 2 phosphate + 2 GDP + KLMA 60158 translocate 3  (cytoplasm)

16040. KLMA_60191 signal peptide recognition
   KLMA 60191 peptide → KLMA 60191 translocate 1  (cytoplasm)

16041. KLMA_60191 signal peptide recognition
   KLMA 60191 translocate 1 → KLMA 60191 translocate 2  (cytoplasm)

16042. Biding of KLMA_60191-SRPC-SRC to the translocator SEC61C SRCPC and SRC dissociation
   2 H2O + 2 GTP + KLMA 60191 translocate 2 → H+ + 2 phosphate + 2 GDP + KLMA 60191 translocate 3  (cytoplasm)

16043. Biding of KLMA_60191-SRPC-SRC to the translocator SEC61C alternative SRCPC and SRC dissociation
   2 H2O + 2 GTP + KLMA 60191 translocate 2 → H+ + 2 phosphate + 2 GDP + KLMA 60191 translocate 3  (cytoplasm)

16044. KLMA_60239 folding into c
   KLMA 60239 peptide → KLMA 60239 folding  (cytoplasm)

16045. KLMA_60239 Misfolding
   KLMA 60239 folding → KLMA 60239 misfolding  (cytoplasm)

16046. KLMA_60239 Misfolding
   KLMA 60239 misfolding → KLMA 60239 subunit  (cytoplasm)

16047. r_KLMA_60239_subunit_degradation
   351 ATP + 351 H2O + KLMA 60239 subunit → 351 H+ + 351 ADP + 351 phosphate + 12 L-glycine + 26 L-serine + 23 L-glutamate + 15 L-glutamine + 18 L-aspartate + 9 L-alanine + 18 L-asparagine + 9 L-arginine + 7 L-threonine + L-cysteine + 2 L-tryptophan + 9 L-methionine + 28 L-leucine + 17 L-valine + 18 L-isoleucine + 17 L-lysine + 13 L-proline + 6 L-histidine + 14 L-phenylalanine + 9 L-tyrosine  (cytoplasm)

16048. KLMA_60272 signal peptide recognition
   KLMA 60272 peptide → KLMA 60272 translocate 1  (cytoplasm)

16049. KLMA_60272 signal peptide recognition
   KLMA 60272 translocate 1 → KLMA 60272 translocate 2  (cytoplasm)

16050. Biding of KLMA_60272-SRPC-SRC to the translocator SEC61C SRCPC and SRC dissociation
   2 H2O + 2 GTP + KLMA 60272 translocate 2 → H+ + 2 phosphate + 2 GDP + KLMA 60272 translocate 3  (cytoplasm)

16051. Biding of KLMA_60272-SRPC-SRC to the translocator SEC61C alternative SRCPC and SRC dissociation
   2 H2O + 2 GTP + KLMA 60272 translocate 2 → H+ + 2 phosphate + 2 GDP + KLMA 60272 translocate 3  (cytoplasm)

16052. KLMA_60296 signal peptide recognition
   KLMA 60296 peptide → KLMA 60296 translocate 1  (cytoplasm)

16053. KLMA_60296 signal peptide recognition
   KLMA 60296 translocate 1 → KLMA 60296 translocate 2  (cytoplasm)

16054. Biding of KLMA_60296-SRPC-SRC to the translocator SEC61C SRCPC and SRC dissociation
   2 H2O + 2 GTP + KLMA 60296 translocate 2 → H+ + 2 phosphate + 2 GDP + KLMA 60296 translocate 3  (cytoplasm)

16055. Biding of KLMA_60296-SRPC-SRC to the translocator SEC61C alternative SRCPC and SRC dissociation
   2 H2O + 2 GTP + KLMA 60296 translocate 2 → H+ + 2 phosphate + 2 GDP + KLMA 60296 translocate 3  (cytoplasm)

16056. KLMA_60342 folding into c
   KLMA 60342 peptide → KLMA 60342 folding  (cytoplasm)

16057. KLMA_60342 Misfolding
   KLMA 60342 folding → KLMA 60342 misfolding  (cytoplasm)

16058. KLMA_60342 Misfolding
   KLMA 60342 misfolding → KLMA 60342 subunit  (cytoplasm)

16059. r_KLMA_60342_subunit_degradation
   678 ATP + 678 H2O + KLMA 60342 subunit → 678 H+ + 678 ADP + 678 phosphate + 33 L-glycine + 61 L-serine + 29 L-glutamate + 17 L-glutamine + 23 L-aspartate + 27 L-alanine + 38 L-asparagine + 25 L-arginine + 37 L-threonine + 9 L-cysteine + 4 L-tryptophan + 16 L-methionine + 50 L-leucine + 34 L-valine + 28 L-isoleucine + 30 L-lysine + 18 L-proline + 14 L-histidine + 15 L-phenylalanine + 15 L-tyrosine  (cytoplasm)

16060. KLMA_60344 folding into c
   KLMA 60344 peptide → KLMA 60344 folding  (cytoplasm)

16061. KLMA_60344 Misfolding
   KLMA 60344 folding → KLMA 60344 misfolding  (cytoplasm)

16062. KLMA_60344 Misfolding
   KLMA 60344 misfolding → KLMA 60344 subunit  (cytoplasm)

16063. r_KLMA_60344_subunit_degradation
   750 ATP + 750 H2O + KLMA 60344 subunit → 750 H+ + 750 ADP + 750 phosphate + 22 L-glycine + 35 L-serine + 40 L-glutamate + 33 L-glutamine + 41 L-aspartate + 18 L-alanine + 39 L-asparagine + 23 L-arginine + 30 L-threonine + 8 L-cysteine + 3 L-tryptophan + 10 L-methionine + 74 L-leucine + 32 L-valine + 42 L-isoleucine + 49 L-lysine + 22 L-proline + 10 L-histidine + 28 L-phenylalanine + 19 L-tyrosine  (cytoplasm)

16064. KLMA_60372_Post_translation_PSTA_sec_RAC_complex
   KLMA 60372 peptide → KLMA 60372 translocate 1  (cytoplasm)

16065. KLMA_60372_Post_translation_PSTA_sec_Ssa1_Ydj1_Snl1_complex
   ATP + H2O + KLMA 60372 translocate 1 → H+ + ADP + phosphate + KLMA 60372 translocate 2  (cytoplasm)

16066. KLMA_60372_Post_translation_PSTA_sec_SEC61SEC63C_complex
   KLMA 60372 translocate 2 → KLMA 60372 translocate 3  (cytoplasm)

16067. KLMA_60380_Post_translation_PSTA_sec_RAC_complex
   KLMA 60380 peptide → KLMA 60380 translocate 1  (cytoplasm)

16068. KLMA_60380_Post_translation_PSTA_sec_Ssa1_Ydj1_Snl1_complex
   ATP + H2O + KLMA 60380 translocate 1 → H+ + ADP + phosphate + KLMA 60380 translocate 2  (cytoplasm)

16069. KLMA_60380_Post_translation_PSTA_sec_SEC61SEC63C_complex
   KLMA 60380 translocate 2 → KLMA 60380 translocate 3  (cytoplasm)

16070. KLMA_60410 folding into c
   KLMA 60410 peptide → KLMA 60410 folding  (cytoplasm)

16071. KLMA_60410 Misfolding
   KLMA 60410 folding → KLMA 60410 misfolding  (cytoplasm)

16072. KLMA_60410 Misfolding
   KLMA 60410 misfolding → KLMA 60410 subunit  (cytoplasm)

16073. r_KLMA_60410_subunit_degradation
   704 ATP + 704 H2O + KLMA 60410 subunit → 704 H+ + 704 ADP + 704 phosphate + 31 L-glycine + 50 L-serine + 48 L-glutamate + 27 L-glutamine + 32 L-aspartate + 32 L-alanine + 31 L-asparagine + 23 L-arginine + 29 L-threonine + L-cysteine + 2 L-tryptophan + 12 L-methionine + 46 L-leucine + 35 L-valine + 39 L-isoleucine + 34 L-lysine + 23 L-proline + 11 L-histidine + 22 L-phenylalanine + 15 L-tyrosine  (cytoplasm)

16074. KLMA_60484 folding into c
   KLMA 60484 peptide → KLMA 60484 folding  (cytoplasm)

16075. KLMA_60484 Misfolding
   KLMA 60484 folding → KLMA 60484 misfolding  (cytoplasm)

16076. KLMA_60484 Misfolding
   KLMA 60484 misfolding → KLMA 60484 subunit  (cytoplasm)

16077. r_KLMA_60484_subunit_degradation
   1081 ATP + 1081 H2O + KLMA 60484 subunit → 1081 H+ + 1081 ADP + 1081 phosphate + 63 L-glycine + 40 L-serine + 70 L-glutamate + 24 L-glutamine + 72 L-aspartate + 79 L-alanine + 34 L-asparagine + 50 L-arginine + 43 L-threonine + 4 L-cysteine + 2 L-tryptophan + 23 L-methionine + 69 L-leucine + 63 L-valine + 53 L-isoleucine + 51 L-lysine + 38 L-proline + 9 L-histidine + 28 L-phenylalanine + 18 L-tyrosine  (cytoplasm)

16078. KLMA_60505_Post_translation_PSTA_sec_RAC_complex
   KLMA 60505 peptide → KLMA 60505 translocate 1  (cytoplasm)

16079. KLMA_60505_Post_translation_PSTA_sec_Ssa1_Ydj1_Snl1_complex
   ATP + H2O + KLMA 60505 translocate 1 → H+ + ADP + phosphate + KLMA 60505 translocate 2  (cytoplasm)

16080. KLMA_60505_Post_translation_PSTA_sec_SEC61SEC63C_complex
   KLMA 60505 translocate 2 → KLMA 60505 translocate 3  (cytoplasm)

16081. KLMA_60508 folding into c
   KLMA 60508 peptide → KLMA 60508 folding  (cytoplasm)

16082. KLMA_60508 Misfolding
   KLMA 60508 folding → KLMA 60508 misfolding  (cytoplasm)

16083. KLMA_60508 Misfolding
   KLMA 60508 misfolding → KLMA 60508 subunit  (cytoplasm)

16084. r_KLMA_60508_subunit_degradation
   1632 ATP + 1632 H2O + KLMA 60508 subunit → 1632 H+ + 1632 ADP + 1632 phosphate + 60 L-glycine + 146 L-serine + 74 L-glutamate + 40 L-glutamine + 64 L-aspartate + 125 L-alanine + 77 L-asparagine + 36 L-arginine + 89 L-threonine + 3 L-cysteine + 19 L-tryptophan + 10 L-methionine + 105 L-leucine + 72 L-valine + 58 L-isoleucine + 82 L-lysine + 109 L-proline + 22 L-histidine + 41 L-phenylalanine + 25 L-tyrosine  (cytoplasm)

16085. KLMA_60523 folding into c
   KLMA 60523 peptide → KLMA 60523 folding  (cytoplasm)

16086. KLMA_60523 Misfolding
   KLMA 60523 folding → KLMA 60523 misfolding  (cytoplasm)

16087. KLMA_60523 Misfolding
   KLMA 60523 misfolding → KLMA 60523 subunit  (cytoplasm)

16088. r_KLMA_60523_subunit_degradation
   1574 ATP + 1574 H2O + KLMA 60523 subunit → 1574 H+ + 1574 ADP + 1574 phosphate + 56 L-glycine + 98 L-serine + 89 L-glutamate + 48 L-glutamine + 78 L-aspartate + 93 L-alanine + 62 L-asparagine + 51 L-arginine + 64 L-threonine + 8 L-cysteine + 19 L-tryptophan + 16 L-methionine + 117 L-leucine + 88 L-valine + 80 L-isoleucine + 80 L-lysine + 47 L-proline + 31 L-histidine + 55 L-phenylalanine + 32 L-tyrosine  (cytoplasm)

16089. KLMA_70031 signal peptide recognition
   KLMA 70031 peptide → KLMA 70031 translocate 1  (cytoplasm)

16090. KLMA_70031 signal peptide recognition
   KLMA 70031 translocate 1 → KLMA 70031 translocate 2  (cytoplasm)

16091. Biding of KLMA_70031-SRPC-SRC to the translocator SEC61C SRCPC and SRC dissociation
   2 H2O + 2 GTP + KLMA 70031 translocate 2 → H+ + 2 phosphate + 2 GDP + KLMA 70031 translocate 3  (cytoplasm)

16092. Biding of KLMA_70031-SRPC-SRC to the translocator SEC61C alternative SRCPC and SRC dissociation
   2 H2O + 2 GTP + KLMA 70031 translocate 2 → H+ + 2 phosphate + 2 GDP + KLMA 70031 translocate 3  (cytoplasm)

16093. KLMA_70049 signal peptide recognition
   KLMA 70049 peptide → KLMA 70049 translocate 1  (cytoplasm)

16094. KLMA_70049 signal peptide recognition
   KLMA 70049 translocate 1 → KLMA 70049 translocate 2  (cytoplasm)

16095. Biding of KLMA_70049-SRPC-SRC to the translocator SEC61C SRCPC and SRC dissociation
   2 H2O + 2 GTP + KLMA 70049 translocate 2 → H+ + 2 phosphate + 2 GDP + KLMA 70049 translocate 3  (cytoplasm)

16096. Biding of KLMA_70049-SRPC-SRC to the translocator SEC61C alternative SRCPC and SRC dissociation
   2 H2O + 2 GTP + KLMA 70049 translocate 2 → H+ + 2 phosphate + 2 GDP + KLMA 70049 translocate 3  (cytoplasm)

16097. KLMA_70075 folding into c
   KLMA 70075 peptide → KLMA 70075 folding  (cytoplasm)

16098. KLMA_70075 Misfolding
   KLMA 70075 folding → KLMA 70075 misfolding  (cytoplasm)

16099. KLMA_70075 Misfolding
   KLMA 70075 misfolding → KLMA 70075 subunit  (cytoplasm)

16100. r_KLMA_70075_subunit_degradation
   2282 ATP + 2282 H2O + KLMA 70075 subunit → 2282 H+ + 2282 ADP + 2282 phosphate + 29 L-glycine + 177 L-serine + 228 L-glutamate + 81 L-glutamine + 114 L-aspartate + 80 L-alanine + 107 L-asparagine + 51 L-arginine + 106 L-threonine + 7 L-cysteine + 7 L-tryptophan + 20 L-methionine + 247 L-leucine + 75 L-valine + 111 L-isoleucine + 191 L-lysine + 29 L-proline + 20 L-histidine + 50 L-phenylalanine + 27 L-tyrosine  (cytoplasm)

16101. KLMA_70091 signal peptide recognition
   KLMA 70091 peptide → KLMA 70091 translocate 1  (cytoplasm)

16102. KLMA_70091 signal peptide recognition
   KLMA 70091 translocate 1 → KLMA 70091 translocate 2  (cytoplasm)

16103. Biding of KLMA_70091-SRPC-SRC to the translocator SEC61C SRCPC and SRC dissociation
   2 H2O + 2 GTP + KLMA 70091 translocate 2 → H+ + 2 phosphate + 2 GDP + KLMA 70091 translocate 3  (cytoplasm)

16104. Biding of KLMA_70091-SRPC-SRC to the translocator SEC61C alternative SRCPC and SRC dissociation
   2 H2O + 2 GTP + KLMA 70091 translocate 2 → H+ + 2 phosphate + 2 GDP + KLMA 70091 translocate 3  (cytoplasm)

16105. KLMA_70106_Post_translation_PSTA_sec_RAC_complex
   KLMA 70106 peptide → KLMA 70106 translocate 1  (cytoplasm)

16106. KLMA_70106_Post_translation_PSTA_sec_Ssa1_Ydj1_Snl1_complex
   ATP + H2O + KLMA 70106 translocate 1 → H+ + ADP + phosphate + KLMA 70106 translocate 2  (cytoplasm)

16107. KLMA_70106_Post_translation_PSTA_sec_SEC61SEC63C_complex
   KLMA 70106 translocate 2 → KLMA 70106 translocate 3  (cytoplasm)

16108. KLMA_70117 signal peptide recognition
   KLMA 70117 peptide → KLMA 70117 translocate 1  (cytoplasm)

16109. KLMA_70117 signal peptide recognition
   KLMA 70117 translocate 1 → KLMA 70117 translocate 2  (cytoplasm)

16110. Biding of KLMA_70117-SRPC-SRC to the translocator SEC61C SRCPC and SRC dissociation
   2 H2O + 2 GTP + KLMA 70117 translocate 2 → H+ + 2 phosphate + 2 GDP + KLMA 70117 translocate 3  (cytoplasm)

16111. Biding of KLMA_70117-SRPC-SRC to the translocator SEC61C alternative SRCPC and SRC dissociation
   2 H2O + 2 GTP + KLMA 70117 translocate 2 → H+ + 2 phosphate + 2 GDP + KLMA 70117 translocate 3  (cytoplasm)

16112. KLMA_70137 folding into c
   KLMA 70137 peptide → KLMA 70137 folding  (cytoplasm)

16113. KLMA_70137 Misfolding
   KLMA 70137 folding → KLMA 70137 misfolding  (cytoplasm)

16114. KLMA_70137 Misfolding
   KLMA 70137 misfolding → KLMA 70137 subunit  (cytoplasm)

16115. r_KLMA_70137_subunit_degradation
   1049 ATP + 1049 H2O + KLMA 70137 subunit → 1049 H+ + 1049 ADP + 1049 phosphate + 30 L-glycine + 74 L-serine + 40 L-glutamate + 31 L-glutamine + 51 L-aspartate + 60 L-alanine + 47 L-asparagine + 25 L-arginine + 37 L-threonine + 7 L-cysteine + 3 L-tryptophan + 15 L-methionine + 115 L-leucine + 54 L-valine + 61 L-isoleucine + 64 L-lysine + 29 L-proline + 19 L-histidine + 26 L-phenylalanine + 20 L-tyrosine  (cytoplasm)

16116. KLMA_70168 folding into c
   KLMA 70168 peptide → KLMA 70168 folding  (cytoplasm)

16117. KLMA_70168 Misfolding
   KLMA 70168 folding → KLMA 70168 misfolding  (cytoplasm)

16118. KLMA_70168 Misfolding
   KLMA 70168 misfolding → KLMA 70168 subunit  (cytoplasm)

16119. r_KLMA_70168_subunit_degradation
   1032 ATP + 1032 H2O + KLMA 70168 subunit → 1032 H+ + 1032 ADP + 1032 phosphate + 20 L-glycine + 47 L-serine + 70 L-glutamate + 47 L-glutamine + 52 L-aspartate + 36 L-alanine + 41 L-asparagine + 35 L-arginine + 46 L-threonine + 16 L-cysteine + 8 L-tryptophan + 21 L-methionine + 77 L-leucine + 44 L-valine + 67 L-isoleucine + 65 L-lysine + 20 L-proline + 16 L-histidine + 40 L-phenylalanine + 27 L-tyrosine  (cytoplasm)

16120. KLMA_70241 signal peptide recognition
   KLMA 70241 peptide → KLMA 70241 translocate 1  (cytoplasm)

16121. KLMA_70241 signal peptide recognition
   KLMA 70241 translocate 1 → KLMA 70241 translocate 2  (cytoplasm)

16122. Biding of KLMA_70241-SRPC-SRC to the translocator SEC61C SRCPC and SRC dissociation
   2 H2O + 2 GTP + KLMA 70241 translocate 2 → H+ + 2 phosphate + 2 GDP + KLMA 70241 translocate 3  (cytoplasm)

16123. Biding of KLMA_70241-SRPC-SRC to the translocator SEC61C alternative SRCPC and SRC dissociation
   2 H2O + 2 GTP + KLMA 70241 translocate 2 → H+ + 2 phosphate + 2 GDP + KLMA 70241 translocate 3  (cytoplasm)

16124. KLMA_70250_Post_translation_PSTA_sec_RAC_complex
   KLMA 70250 peptide → KLMA 70250 translocate 1  (cytoplasm)

16125. KLMA_70250_Post_translation_PSTA_sec_Ssa1_Ydj1_Snl1_complex
   ATP + H2O + KLMA 70250 translocate 1 → H+ + ADP + phosphate + KLMA 70250 translocate 2  (cytoplasm)

16126. KLMA_70250_Post_translation_PSTA_sec_SEC61SEC63C_complex
   KLMA 70250 translocate 2 → KLMA 70250 translocate 3  (cytoplasm)

16127. KLMA_70279_Post_translation_PSTA_sec_RAC_complex
   KLMA 70279 peptide → KLMA 70279 translocate 1  (cytoplasm)

16128. KLMA_70279_Post_translation_PSTA_sec_Ssa1_Ydj1_Snl1_complex
   ATP + H2O + KLMA 70279 translocate 1 → H+ + ADP + phosphate + KLMA 70279 translocate 2  (cytoplasm)

16129. KLMA_70279_Post_translation_PSTA_sec_SEC61SEC63C_complex
   KLMA 70279 translocate 2 → KLMA 70279 translocate 3  (cytoplasm)

16130. KLMA_70367 signal peptide recognition
   KLMA 70367 peptide → KLMA 70367 translocate 1  (cytoplasm)

16131. KLMA_70367 signal peptide recognition
   KLMA 70367 translocate 1 → KLMA 70367 translocate 2  (cytoplasm)

16132. Biding of KLMA_70367-SRPC-SRC to the translocator SEC61C SRCPC and SRC dissociation
   2 H2O + 2 GTP + KLMA 70367 translocate 2 → H+ + 2 phosphate + 2 GDP + KLMA 70367 translocate 3  (cytoplasm)

16133. Biding of KLMA_70367-SRPC-SRC to the translocator SEC61C alternative SRCPC and SRC dissociation
   2 H2O + 2 GTP + KLMA 70367 translocate 2 → H+ + 2 phosphate + 2 GDP + KLMA 70367 translocate 3  (cytoplasm)

16134. KLMA_70378 signal peptide recognition
   KLMA 70378 peptide → KLMA 70378 translocate 1  (cytoplasm)

16135. KLMA_70378 signal peptide recognition
   KLMA 70378 translocate 1 → KLMA 70378 translocate 2  (cytoplasm)

16136. Biding of KLMA_70378-SRPC-SRC to the translocator SEC61C SRCPC and SRC dissociation
   2 H2O + 2 GTP + KLMA 70378 translocate 2 → H+ + 2 phosphate + 2 GDP + KLMA 70378 translocate 3  (cytoplasm)

16137. Biding of KLMA_70378-SRPC-SRC to the translocator SEC61C alternative SRCPC and SRC dissociation
   2 H2O + 2 GTP + KLMA 70378 translocate 2 → H+ + 2 phosphate + 2 GDP + KLMA 70378 translocate 3  (cytoplasm)

16138. KLMA_70400 folding into c
   KLMA 70400 peptide → KLMA 70400 folding  (cytoplasm)

16139. KLMA_70400 Misfolding
   KLMA 70400 folding → KLMA 70400 misfolding  (cytoplasm)

16140. KLMA_70400 Misfolding
   KLMA 70400 misfolding → KLMA 70400 subunit  (cytoplasm)

16141. r_KLMA_70400_subunit_degradation
   1242 ATP + 1242 H2O + KLMA 70400 subunit → 1242 H+ + 1242 ADP + 1242 phosphate + 37 L-glycine + 97 L-serine + 74 L-glutamate + 40 L-glutamine + 58 L-aspartate + 66 L-alanine + 44 L-asparagine + 29 L-arginine + 50 L-threonine + 14 L-cysteine + L-tryptophan + 11 L-methionine + 114 L-leucine + 63 L-valine + 65 L-isoleucine + 60 L-lysine + 41 L-proline + 31 L-histidine + 43 L-phenylalanine + 19 L-tyrosine  (cytoplasm)

16142. KLMA_80036 folding into c
   KLMA 80036 peptide → KLMA 80036 folding  (cytoplasm)

16143. KLMA_80036 Misfolding
   KLMA 80036 folding → KLMA 80036 misfolding  (cytoplasm)

16144. KLMA_80036 Misfolding
   KLMA 80036 misfolding → KLMA 80036 subunit  (cytoplasm)